Listeria_monocytogenes_Finland_1988 (opencobra/cobratoolbox): Galactose metabolism
Organism: Listeria monocytogenes
7 reactions and 6 genes.

reaction | equation | compartment | EC | gene rule | PMID
Galactitol-1-phosphate dehydrogenase | NAD+ + Galactitol 1-phosphate <=> H+ + NADH + D-Tagatose 6-phosphate | cytosol | 1.1.1.251, 1.1.1. | 393127.9.peg.2634 or 393127.9.peg.2635 or 393127.9.peg.501 | -
b-galactosidase | H2O + Lactose => D-glucose + D-Galactose | cytosol | 3.2.1.108, 3.2.1.23 | - | -
galactokinase | ATP + D-Galactose => H+ + ADP + (2R,3R,4S,5R,6R)-3,4,5-trihydroxy-6-(hydroxymethyl)oxan-2-yl phosphate | cytosol | - | - | -
UDPglucose--hexose-1-phosphate uridylyltransferase | UDPglucose + (2R,3R,4S,5R,6R)-3,4,5-trihydroxy-6-(hydroxymethyl)oxan-2-yl phosphate <=> D-Glucose 1-phosphate + UDP-D-galactose(2-) | cytosol | 2.7.7.12 | - | -
UTP-glucose-1-phosphate uridylyltransferase | H+ + UTP + D-Glucose 1-phosphate <=> Diphosphate + UDPglucose | cytosol | - | 393127.9.peg.1093 | -
UDPglucose 4-epimerase | UDPglucose <=> UDP-D-galactose(2-) | cytosol | 5.1.3.2 | 393127.9.peg.2440 | -
Tagatose-bisphosphate aldolase | D-Tagatose 1,6-biphosphate <=> Dihydroxyacetone phosphate + Glyceraldehyde 3-phosphate | cytosol | 4.1.2.40 | 393127.9.peg.2157 | -